Organism: Mus musculus
Category: Metabolite Pathway / Metabolic

## Description
A triglyceride (TG, triacylglycerol, TAG, or triacylglyceride) is an ester derived from glycerol and three fatty acids. Triglycerides are the main constituents of body fat in humans and other animals, as well as vegetable fat. They are also present in the blood to enable the bidirectional transference of adipose fat and blood glucose from the liver, and are a major component of human skin oils. (Wikipedia) De novo biosynthesis of triglycerides is also known as the phosphatidic acid pathway, and it is mainly associated with the liver and adipose tissue. All membrane-localized enzymes are coloured dark green in the image. First, dihydroxyacetone phosphate (or glycerone phosphate) from glycolysis is used by the cytosolic enzyme glycerol-3-phosphate dehydrogenase [NAD(+)] to synthesize sn-glycerol 3-phosphate. Second, the mitochondrial outer membrane enzyme glycerol-3-phosphate acyltransferase esterifies an acyl-group to the sn-1 position of sn-glycerol 3-phosphate to form 1-acyl-sn-glycerol 3-phosphate (lysophosphatidic acid or LPA). The next three steps are localized to the endoplasmic reticulum membrane. The enzyme 1-acyl-sn-glycerol-3-phosphate acyltransferase converts LPA into phosphatidic acid (1,2-diacyl-sn-glycerol 3-phosphate) by esterifying an acyl-group to the sn-2 position of the glycerol backbone. Next, magnesium-dependent phosphatidate phosphatase catalyzes the conversion of phosphatidic acid into diacylglycerol. Last, the enzyme diacylglycerol O-acyltransferase synthesizes triacylglycerol from diacylglycerol and a fatty acyl-CoA.

## Reactions among these elements
1. Dihydroxyacetone phosphate + NADH => Glycerol 3-phosphate + NAD; catalyst: Glycerol-3-phosphate dehydrogenase [NAD(+)], cytoplasmic (Gpd1)
2. Isotetracosanoyl-CoA + Glycerol 3-phosphate => Coenzyme A + LysoPA(i-24:0/0:0); catalyst: Glycerol-3-phosphate acyltransferase (Gpam)
3. LysoPA(i-24:0/0:0) + Isododecanoyl-CoA => Coenzyme A + PA(i-24:0/i-12:0); catalyst: 1-Acyl-sn-glycerol-3-phosphate acyltransferase (Agpat2)
4. PA(i-24:0/i-12:0) + Water => DG(i-24:0/i-12:0/0:0) + Phosphate; catalyst: Phosphatidate phosphatase (Lpin1)
5. DG(i-24:0/i-12:0/0:0) + Octanoyl-CoA => TG(i-24:0/i-12:0/8:0) + Coenzyme A; catalyst: Diacylglycerol O-acyltransferase

## Proteins
Glycerol-3-phosphate dehydrogenase [NAD(+)], cytoplasmic (Gpd1, P13707)

## Metabolites
Coenzyme A; DG(i-24:0/i-12:0/0:0); Dihydroxyacetone phosphate; Glycerol 3-phosphate; Hydrogen Ion; Isododecanoyl-CoA; Isotetracosanoyl-CoA; LysoPA(i-24:0/0:0); NAD; NADH; Octanoyl-CoA; PA(i-24:0/i-12:0); Phosphate; TG(i-24:0/i-12:0/8:0); Water

## References
PMID 3027100, PMID 3755721, PMID 3015943, PMID 1721057, PMID 16682971, PMID 16141072, PMID 9299423, PMID 14656967, PMID 15367102, PMID 11792863, PMID 11138012, PMID 9789033

Pathway: De Novo Triacylglycerol Biosynthesis TG(i-24:0/i-12:0/8:0) (SMP0149837)